Chitinophagaceae (asaldivar93/cobra): genome-scale metabolic model of an organism or community that the file does not name
File Chae.xml in the GitHub repository asaldivar93/cobra.

The model has 1431 reactions, 1287 metabolites and 3027 genes. Metabolites by compartment: cytosol 1138, extracellular 98, periplasm 47, intramembrane 4.
The model file names no subsystems; reactions are grouped by the subsystem or pathway that their identifiers have in BiGG, VMH, KEGG or MetaCyc, so a group may be only a fragment of its pathway.

Subsystems (reactions, genes):
- Reactions with no subsystem: 1195, 2760
- Transport: 125, 275
- Exchange and demand reactions: 111, 0

Biomass reaction _BIOMASS: 0.73224 Amino_Acids + 0.73224 FAME + 0.73224 Phospholipids + 0.73224 Intracellular_Metabolites + 0.73224 Cofactors + 0.73224 Peptidoglycan + 0.73224 RNA + 0.73224 DNA + 0.73224 Ectoine + 0.73224 Carbohydrates + 0.0063 ATP + 0.0063 H2O + 0.001 Nicotinamide adenine dinucleotide phosphate - reduced + 0.002 Nicotinamide adenine dinucleotide - reduced => biomass + 0.0063 ADP + 0.0063 Phosphate + 0.00772769 PROTON + 0.001 Nicotinamide adenine dinucleotide phosphate + 0.002 Nicotinamide adenine dinucleotide